One subsystem of KBase model GCF_000311765.1, a genome-scale metabolic model of Gluconobacter oxydans H24: 13 reactions and 21 genes.
The model file names no subsystems; reactions are grouped by the subsystem or pathway that their identifiers have in BiGG, VMH, KEGG or MetaCyc, so a group may be only a fragment of its pathway.

reaction | equation | compartment | EC | gene rule | PMID
L-Aspartic acid:oxygen oxidoreductase (deaminating) | H2O + O2 + L-Aspartate → NH3 + H2O2 + Oxaloacetate | cytosol | 1.4.3.16, 1.4.3.2 | B932_RS13200 | -
L-Aspartate:2-oxoglutarate aminotransferase | 2-Oxoglutarate + L-Aspartate ⇌ L-Glutamate + Oxaloacetate | cytosol | 2.6.1.1 | B932_RS10735 and B932_RS10740 and B932_RS15000 and B932_RS02470 and B932_RS14985 and B932_RS03520 | -
L-glutamine:D-fructose-6-phosphate isomerase (deaminating) | L-Glutamine + D-fructose-6-phosphate ⇌ L-Glutamate + D-Glucosamine phosphate | cytosol | 2.6.1.16 | B932_RS11860 | -
(S)-1-pyrroline-5-carboxylate:NAD+ oxidoreductase | 2 H2O + NAD + 1-Pyrroline-5-carboxylate ⇌ NADH + L-Glutamate + H+ | cytosol | 1.5.1.12 | B932_RS06370 and B932_RS03655 | -
L-Glutamate:NAD+ oxidoreductase (deaminating) | H2O + NAD + L-Glutamate ⇌ NADH + NH3 + 2-Oxoglutarate + H+ | cytosol | 1.4.1.2, 1.4.1.3, 1.4.1.4 | B932_RS16645 | -
L-Glutamate:NADP+ oxidoreductase (transaminating) | NADP + 2 L-Glutamate ⇌ NADPH + 2-Oxoglutarate + L-Glutamine + H+ | cytosol | 1.4.1.13 | B932_RS00990 and B932_RS00995 | -
L-aspartate:L-glutamine amido-ligase (AMP-forming) | H2O + ATP + L-Aspartate + L-Glutamine → PPi + AMP + L-Glutamate + 2 H+ + L-Asparagine | cytosol | 6.3.5.4 | B932_RS00080 | -
L-Glutamate:ammonia ligase (ADP-forming) | ATP + NH3 + L-Glutamate → ADP + Phosphate + L-Glutamine + H+ | cytosol | 6.3.1.2 | B932_RS04775 | -
L-Glutamine amidohydrolase | H2O + L-Glutamine → NH3 + L-Glutamate | cytosol | 3.5.1.2, 3.5.1.38, 6.3.5.4 | B932_RS16160 or B932_RS04655 | -
L-Alanine:glyoxylate aminotransferase | L-Alanine + Glyoxalate ⇌ Pyruvate + Glycine | cytosol | 2.6.1.44 | B932_RS03815 | -
Succinate-semialdehyde:NAD+ oxidoreductase | H2O + NAD + 4-Oxobutanoate → NADH + Succinate + 2 H+ | cytosol | 1.2.1.16, 1.2.1.24 | B932_RS04650 | -
L-Citrulline:L-aspartate ligase (AMP-forming) | ATP + L-Aspartate + Citrulline ⇌ PPi + AMP + 2 H+ + L-Argininosuccinate | cytosol | 6.3.4.5 | B932_RS10010 | -
2-(Nomega-L-arginino)succinate arginine-lyase (fumarate-forming) | L-Argininosuccinate ⇌ L-Arginine + Fumarate | cytosol | 4.3.2.1 | B932_RS00130 | -

Subsystem: Alanine, aspartate and glutamate metabolism